A KEGG organism pathway
Organism: Listeria monocytogenes M7 (serotype 4a) (Prokaryotes > Bacteria > Bacilli > Listeria)
Genes are placed on KEGG's reference pathway by orthology. The organism may not use every step.

Reactions:
* Hydrogen sulfide => L-Cysteine. O-Acetyl-L-serine + Hydrogen sulfide <=> L-Cysteine + Acetate (R00897, EC 2.5.1.47). Catalysed by cysteine synthase: cysK (LMM7_0244).

This pathway is Sulfur cycle - Listeria monocytogenes M7 (serotype 4a).
KEGG pathway lmq01320
Class: Pathway map

Sulfur is one of the six most common chemical elements CHNOPS that constitute living organisms. This map shows a biogeochemical cycle of sulfur compounds and how different microorganisms are responsible for chemical transformations under different environments including atmospheric, hydrospheric and lithospheric environments. Details of chemical reactions and responsible enzymes are shown in map00920 for Sulfur metabolism. Here chemical transformations are represented by KEGG modules, including sulfur reduction from elemental sulfur to hydrogen sulfide by sulfur-reducing bacteria and archaea, sulfide oxidation from hydrogen sulfide to elemental sulfur by sulfur-oxidizing phototrophs, sulfur oxidataion from thiosulfate to sulfate by sulfur-oxidizing chemotrophs, dissimilatory sulfate reduction by sulfate-reducing bacteria and archaea, and assimilatory sulfate reduction by both prokaryotes and eukaryotes excluding animals.

Modules complete in this genome:
* Cysteine biosynthesis, serine => cysteine (M00021)
